D-Glutamine and D-glutamate metabolism in Coxiella burnetii Dugway 5J108-111
Subsystem of KBase model GCF_000017105.1, a genome-scale metabolic model of Coxiella burnetii Dugway 5J108-111. It holds 3 reactions and 3 genes.
The model file names no subsystems; reactions are grouped by the subsystem or pathway that their identifiers have in BiGG, VMH, KEGG or MetaCyc, so a group may be only a fragment of its pathway.

- ATP + L-Alanine + UDP-MurNAc -> ADP + Phosphate + H+ + UDP-N-acetylmuramoyl-L-alanine in the cytosol. UDP-N-acetylmuramate:L-alanine ligase (ADP-forming) (EC 6.3.2.8), encoded by CBUD_RS09825. KEGG R03193.
- ATP + D-Glutamate + UDP-N-acetylmuramoyl-L-alanine -> ADP + Phosphate + H+ + UDP-N-acetylmuramoyl-L-alanyl-D-glutamate in the cytosol. UDP-N-acetylmuramoyl-L-alanine:D-glutamate ligase(ADP-forming) (EC 6.3.2.9), encoded by CBUD_RS09850. KEGG R02783.
- L-Glutamate <-> D-Glutamate in the cytosol. glutamate racemase (EC 5.1.1.3), encoded by CBUD_RS08915. KEGG R00260.